Carotenoid biosynthesis in an organism or community that the file does not name
Subsystem of S33_minglc_871_04-11-2021 (andreas-wagner-uzh/community-assembly-2022), a genome-scale metabolic model of an organism or community that the file does not name. It holds 3 reactions.
The model file names no subsystems; reactions are grouped by the subsystem or pathway that their identifiers have in BiGG, VMH, KEGG or MetaCyc, so a group may be only a fragment of its pathway.

reaction | equation | compartment | EC | gene rule | PMID
R06947: zeaxanthin,NADH:oxygen oxidoreductase | NADH + O2 + H+ + Antheraxanthin => H2O + NAD + Violaxanthin | cytosol | - | - | -
R07857: rxn07647 | beta-Carotene => 4 H+ + beta-Isorenieratene | cytosol | - | - | -
R07858: rxn07648 | beta-Isorenieratene => 4 H+ + Isorenieratene | cytosol | - | - | -